One subsystem of Path2Models BMID000000141843, a genome-scale metabolic model of Clostridium botulinum (strain Loch Maree / Type A3): 13 reactions and 18 genes.
The model assigns no subsystems; reactions are grouped by the KEGG pathway of their KEGG reaction, so a group may be only a fragment of its pathway. Arrows are two-way because the pipeline did not curate directions.

1. alpha-D-Glucose 1-phosphate 1,6-phosphomutase, EC 5.4.2.10, 5.4.2.2, 5.4.2.5, 5.4.2.6, 5.4.2.8
   alpha-D-glucose 6-phosphate(2-) ⇌ alpha-D-glucose 1-phosphate(2-)  (intracellular)
   Genes: CLK_2509 or MetaCyc_GH05_3163_MONOMER or MetaCyc_GH05_3748_MONOMER

2. UTP:alpha-D-glucose-1-phosphate uridylyltransferase, EC 2.7.7.9
   H(+) + diphosphate(3-) + UDP-D-glucose(2-) ⇌ H(+) + UTP (3-) + alpha-D-glucose 1-phosphate(2-)  (intracellular)
   Genes: CLK_2507 or MetaCyc_GH05_3161_MONOMER

3. UTP:D-Tagatose 6-phosphate 1-phosphotransferase, EC 2.7.1.11
   2 H(+) + D-tagatose 1,6-bisphosphate + UDP ⇌ UTP (3-) + D-tagatofuranose 6-phosphate(2-)  (intracellular)
   Genes: CLK_1445 or CLK_2805

4. ATP:D-tagatose-6-phosphate 1-phosphotransferase, EC 2.7.1.11, 2.7.1.144, 2.7.1.145, 2.7.1.56
   H(+) + D-tagatose 1,6-bisphosphate + ADP ⇌ ATP + D-tagatofuranose 6-phosphate(2-)  (intracellular)
   Genes: CLK_1445 or CLK_2805

5. CTP:D-Tagatose 6-phosphate 1-phosphotransferase, EC 2.7.1.11
   2 H(+) + D-tagatose 1,6-bisphosphate + CDP ⇌ CTP(3-) + D-tagatofuranose 6-phosphate(2-)  (intracellular)
   Genes: CLK_1445 or CLK_2805

6. ITP:D-Tagatose 6-phosphate 1-phosphotransferase, EC 2.7.1.11
   2 H(+) + D-tagatose 1,6-bisphosphate + IDP ⇌ ITP(3-) + D-tagatofuranose 6-phosphate(2-)  (intracellular)
   Genes: CLK_1445 or CLK_2805

7. ATP:alpha-D-glucose 6-phosphotransferase, EC 2.7.1.1, 2.7.1.2
   H(+) + alpha-D-glucose 6-phosphate(2-) + ADP ⇌ ATP + alpha-D-glucose  (intracellular)
   Genes: CLK_1066

8. alpha-D-Glucose 6-phosphate phosphohydrolase, EC 3.1.3.9
   H2O + alpha-D-glucose 6-phosphate(2-) ⇌ phosphate + alpha-D-glucose  (intracellular)
   Genes: CLK_1066

9. D-tagatose 1,6-bisphosphate D-glyceraldehyde-3-phosphate-lyase (glycerone-phosphate-forming), EC 4.1.2.40
   D-tagatose 1,6-bisphosphate ⇌ D-glyceraldehyde 3-phosphate + glycerone phosphate  (intracellular)
   Genes: CLK_1446 or MetaCyc_GH05_2102_MONOMER

10. sucrose glucohydrolase, EC 3.2.1.10, 3.2.1.20, 3.2.1.26, 3.2.1.48
   sucrose + H2O ⇌ beta-D-fructofuranose + D-glucopyranose  (intracellular)
   Genes: CLK_1067

11. UDP-glucose 4-epimerase, EC 5.1.3.2
   UDP-D-glucose(2-) ⇌ UDP-alpha-D-galactose  (intracellular)
   Genes: CLK_1548 or CLK_2066 or CLK_2164 or MetaCyc_GH05_2749_MONOMER or MetaCyc_GH05_2815_MONOMER

12. UDP-D-galactopyranose furanomutase, EC 5.4.99.9
   UDP-alpha-D-galactose ⇌ UDP-alpha-D-galactofuranose  (intracellular)
   Genes: MetaCyc_GH05_2723_MONOMER

13. N-acetyl-D-galactosamine 6-phosphate amidohydrolase, EC 3.5.1.25
   H2O + N-acetyl-D-galactosamine 6-phosphate ⇌ acetate + D-galactosamine 6-phosphate  (intracellular)
   Genes: MetaCyc_GH05_2872_MONOMER

Genes: CLK_2509, MetaCyc_GH05_3163_MONOMER, MetaCyc_GH05_3748_MONOMER, CLK_1066, CLK_2507, MetaCyc_GH05_3161_MONOMER, CLK_1445, CLK_2805, CLK_1446, MetaCyc_GH05_2102_MONOMER, CLK_1067, CLK_1548, CLK_2066, CLK_2164, MetaCyc_GH05_2749_MONOMER, MetaCyc_GH05_2815_MONOMER, MetaCyc_GH05_2872_MONOMER, MetaCyc_GH05_2723_MONOMER

Subsystem: Galactose metabolism